Nucleotide Salvage Pathway in an organism or community that the file does not name
Subsystem of SRR9206453.asm1 (Gibbons-Lab/2021_microbiome_course_data), a genome-scale metabolic model of an organism or community that the file does not name. It holds 102 reactions and 45 genes.
The model file names no subsystems; reactions are grouped by the subsystem or pathway that their identifiers have in BiGG, VMH, KEGG or MetaCyc, so a group may be only a fragment of its pathway.

1. 3'-nucleotidase (UMP) (periplasm) (3NTD2pp), EC 3.1.3.6
   3 UMP + H2O → Phosphate + Uridine  (periplasm)
   Genes: k141_8_4

2. 3'-nucleotidase (CMP) (periplasm) (3NTD4pp), EC 3.1.3.6
   3 CMP + H2O → Cytidine + Phosphate  (periplasm)
   Genes: k141_36_300 or k141_8_4

3. 3'-nucleotidase (AMP) (periplasm) (3NTD7pp), EC 3.1.3.6
   3 AMP + H2O → Adenosine + Phosphate  (periplasm)
   Genes: k141_36_300 or k141_8_4

4. 3'-nucleotidase (GMP) (periplasm) (3NTD9pp), EC 3.1.3.6
   Guanosine 3 phosphate + H2O → Guanosine + Phosphate  (periplasm)
   Genes: k141_8_4

5. Adenylate kinase (ADK1), EC 2.7.4.3
   AMP + ATP ⇌ 2 ADP  (cytosol)
   Genes: k141_43_351

6. Adentylate kinase (GTP) (ADK3), EC 2.7.4.10, 2.7.4.4
   AMP + GTP ⇌ ADP + GDP  (cytosol)
   Genes: k141_43_351 or k141_57_162

7. ADPribose diphosphatase (ADPRDP), EC 3.6.1.13
   ADPribose + H2O → AMP + 2 H+ + Alpha-D-Ribose 5-phosphate  (cytosol)
   Genes: k141_17_14 or k141_23_36

8. Ap4A synthetase (AP4AS), EC 2.7.7
   2 ATP + H+ → P1,P4-Bis(5'-adenosyl) tetraphosphate + Diphosphate  (cytosol)
   Genes: k141_36_397

9. Ap4A hydrolase (AP4AH), EC 3.6.1.41
   P1,P4-Bis(5'-adenosyl) tetraphosphate + H2O → 2 ADP + 2 H+  (cytosol)

10. ATP amine hydrolysis (spontaneous) (ATPHs), EC 3.5.4.17, 3.5.4.18
   ATP + H2O + H+ → ITP + Ammonium  (cytosol)
   Genes: none (spontaneous)

11. Adentylate kinase (ITP) (ADK4)
   AMP + ITP ⇌ ADP + IDP  (cytosol)
   Genes: k141_43_351

12. Nucleoside-triphosphatase (ITP) (NTP10), EC 3.6.1.5
   H2O + ITP → H+ + IDP + Phosphate  (cytosol)
   Genes: k141_43_144

13. Nucleoside triphosphate pyrophosphorylase (itp) (NTPP9), EC 3.6.1.-, 3.6.1.8, 3.6.1.9
   H2O + ITP → H+ + IMP + Diphosphate  (cytosol)
   Genes: k141_36_102 or k141_57_63

14. 5'-nucleotidase (IMP) (NTD11), EC 3.1.3.5, 3.1.3.99
   H2O + IMP → Inosine + Phosphate  (cytosol)
   Genes: k141_36_300

15. Purine-nucleoside phosphorylase (Inosine) (PUNP5), EC 2.4.2.1, 2.4.2.15
   Inosine + Phosphate ⇌ Hypoxanthine + Alpha-D-Ribose 1-phosphate  (cytosol)
   Genes: k141_31_24 or k141_57_23

16. Hypoxanthine phosphoribosyltransferase (Hypoxanthine) (HXPRT), EC 2.4.2.8
   Hypoxanthine + 5-Phospho-alpha-D-ribose 1-diphosphate → IMP + Diphosphate  (cytosol)
   Genes: k141_9_52

17. Purine-nucleoside phosphorylase (Deoxyinosine) (PUNP6), EC 2.4.2.1, 2.4.2.4
   Deoxyinosine + Phosphate ⇌ 2-Deoxy-D-ribose 1-phosphate + Hypoxanthine  (cytosol)
   Genes: k141_31_24 or k141_57_23

18. Deoxyuridine phosphorylase (DURIPP), EC 2.4.2.1, 2.4.2.2, 2.4.2.3, 2.4.2.4
   Deoxyuridine + Phosphate ⇌ 2-Deoxy-D-ribose 1-phosphate + Uracil  (cytosol)
   Genes: k141_31_24 or k141_57_23

19. Purine-nucleoside phosphorylase (Deoxyadenosine) (PUNP2), EC 2.4.2.1
   Deoxyadenosine + Phosphate ⇌ 2-Deoxy-D-ribose 1-phosphate + Adenine  (cytosol)
   Genes: k141_31_24 or k141_57_23

20. Purine-nucleoside phosphorylase (Deoxyguanosine) (PUNP4), EC 2.4.2.1, 2.4.2.4
   Deoxyguanosine + Phosphate ⇌ 2-Deoxy-D-ribose 1-phosphate + Guanine  (cytosol)
   Genes: k141_31_24 or k141_57_23

21. Thymidine phosphorylase (TMDPP), EC 2.4.2.2, 2.4.2.4
   Phosphate + Thymidine ⇌ 2-Deoxy-D-ribose 1-phosphate + Thymine  (cytosol)
   Genes: k141_31_24

22. Guanine deaminase (GUAD), EC 3.5.4.3
   Guanine + H2O + H+ → Ammonium + Xanthine  (cytosol)
   Genes: k141_33_247

23. Purine-nucleoside phosphorylase (Xanthosine) (PUNP7), EC 2.4.2.-, 2.4.2.1
   Phosphate + Xanthosine ⇌ Alpha-D-Ribose 1-phosphate + Xanthine  (cytosol)
   Genes: k141_31_24 or k141_57_23

24. Purine-nucleoside phosphorylase (Adenosine) (PUNP1), EC 2.4.2.1
   Adenosine + Phosphate ⇌ Adenine + Alpha-D-Ribose 1-phosphate  (cytosol)
   Genes: k141_31_24 or k141_57_23

25. Adenine phosphoribosyltransferase (ADPT), EC 2.4.2.7, 2.4.2.8
   Adenine + 5-Phospho-alpha-D-ribose 1-diphosphate → AMP + Diphosphate  (cytosol)
   Genes: k141_0_4 or k141_9_52

26. Purine-nucleoside phosphorylase (Guanosine) (PUNP3), EC 2.4.2.1, 2.4.2.15
   Guanosine + Phosphate ⇌ Guanine + Alpha-D-Ribose 1-phosphate  (cytosol)
   Genes: k141_31_24 or k141_57_23

27. Guanine phosphoribosyltransferase (GUAPRT), EC 2.4.2.22, 2.4.2.7, 2.4.2.8
   Guanine + 5-Phospho-alpha-D-ribose 1-diphosphate → GMP + Diphosphate  (cytosol)
   Genes: k141_0_4 or k141_9_52

28. Guanylate kinase (GMP:ATP) (GK1), EC 2.7.4.8
   ATP + GMP ⇌ ADP + GDP  (cytosol)
   Genes: k141_57_162 or k141_8_41

29. 5'-nucleotidase (GMP) (NTD9), EC 3.1.3.5
   GMP + H2O → Guanosine + Phosphate  (cytosol)
   Genes: k141_36_300 or k141_43_344

30. Pyrimidine-nucleoside phosphorylase (uracil) (PYNP2r), EC 2.4.2.2, 2.4.2.3
   Phosphate + Uridine ⇌ Alpha-D-Ribose 1-phosphate + Uracil  (cytosol)
   Genes: k141_57_23

31. Uracil phosphoribosyltransferase (UPPRT), EC 2.4.2.9
   5-Phospho-alpha-D-ribose 1-diphosphate + Uracil → Diphosphate + UMP  (cytosol)
   Genes: k141_43_30

32. 5'-nucleotidase (UMP) (NTD2), EC 3.1.3.5
   H2O + UMP → Phosphate + Uridine  (cytosol)
   Genes: k141_36_300 or k141_43_344

33. Uridine kinase  ATPUridine (URIK1), EC 2.7.1.213, 2.7.1.48
   ATP + Uridine → ADP + H+ + UMP  (cytosol)
   Genes: k141_39_32 or k141_43_343

34. UMP kinase (UMPK), EC 2.7.4.14, 2.7.4.22, 2.7.4.4
   ATP + UMP ⇌ ADP + UDP  (cytosol)
   Genes: k141_31_13 or k141_43_158 or k141_43_351 or k141_43_43 or (k141_43_158 and k141_43_43)

35. Uridine kinase (GTP:Uridine) (URIK2), EC 2.7.1.48
   GTP + Uridine → GDP + H+ + UMP  (cytosol)
   Genes: k141_39_32 or k141_43_343

36. Xanthine phosphoribosyltransferase (XPPT), EC 2.4.2.22, 2.4.2.8
   5-Phospho-alpha-D-ribose 1-diphosphate + Xanthine → Diphosphate + Xanthosine 5'-phosphate  (cytosol)
   Genes: k141_9_52

37. 5'-nucleotidase (XMP) (NTD10), EC 3.1.3.5
   H2O + Xanthosine 5'-phosphate → Phosphate + Xanthosine  (cytosol)
   Genes: k141_36_300 or k141_43_344

38. Cytosine deaminase (CSND), EC 3.5.4.1
   Cytosine + H2O + H+ → Ammonium + Uracil  (cytosol)
   Genes: k141_52_35

39. Cytidylate kinase (CMP) (CYTK1), EC 2.7.4.14, 2.7.4.25
   ATP + CMP ⇌ ADP + CDP  (cytosol)
   Genes: k141_31_13 or k141_43_43

40. Nucleoside-diphosphate kinase (ATP:CDP) (NDPK3), EC 2.7.4.6
   ATP + CDP ⇌ ADP + CTP  (cytosol)
   Genes: k141_43_351

41. Nucleoside-triphosphatase (CTP) (NTP5), EC 3.6.1.15, 3.6.1.5
   CTP + H2O → CDP + H+ + Phosphate  (cytosol)
   Genes: k141_43_144

42. Pyruvate kinase(4) (PYK4), EC 2.7.1.40
   CDP + H+ + Phosphoenolpyruvate → CTP + Pyruvate  (cytosol)
   Genes: k141_9_57

43. Nucleoside triphosphate pyrophosphorylase (ctp) (NTPP4), EC 3.6.1.65, 3.6.1.8, 3.6.1.9
   CTP + H2O → CMP + H+ + Diphosphate  (cytosol)
   Genes: k141_43_538 or k141_57_63

44. Ribonucleoside triphosphate reductase  CTP (RNTR3), EC 1.17.4.2
   CTP + Reduced thioredoxin → DCTP + H2O + Oxidized thioredoxin  (cytosol)
   Genes: k141_33_197 or k141_57_36

45. DCTP deaminase (DCTPD), EC 3.5.4.13
   DCTP + H2O + H+ → DUTP + Ammonium  (cytosol)
   Genes: k141_31_27

46. DUTP diphosphatase (DUTPDP), EC 3.6.1.-, 3.6.1.23, 3.6.1.9
   DUTP + H2O → DUMP + H+ + Diphosphate  (cytosol)
   Genes: k141_36_102 or k141_43_538 or k141_57_63

47. 5'-nucleotidase (dUMP) (NTD1), EC 3.1.3.5, 3.1.3.89
   DUMP + H2O → Deoxyuridine + Phosphate  (cytosol)
   Genes: k141_36_300 or k141_43_344

48. Deoxyuridine kinase (ATP:Deoxyuridine) (DURIK1), EC 2.7.1.145, 2.7.1.21
   ATP + Deoxyuridine → ADP + DUMP + H+  (cytosol)
   Genes: k141_43_98

49. Thymidylate synthase (TMDS), EC 2.1.1.45
   DUMP + 5,10-Methylenetetrahydrofolate → 7,8-Dihydrofolate + DTMP  (cytosol)
   Genes: k141_0_101

50. DTMP kinase (DTMPK), EC 2.7.4.12, 2.7.4.13, 2.7.4.9
   ATP + DTMP ⇌ ADP + DTDP  (cytosol)
   Genes: k141_8_41

51. Nucleoside-diphosphate kinase (ATP:dTDP) (NDPK4), EC 2.7.4.6
   ATP + DTDP ⇌ ADP + DTTP  (cytosol)
   Genes: k141_43_351

52. Nucleoside triphosphate pyrophosphorylase (dttp) (NTPP7), EC 3.6.1.19, 3.6.1.9
   DTTP + H2O → DTMP + H+ + Diphosphate  (cytosol)
   Genes: k141_36_254 or k141_43_538 or k141_57_63

53. 5'-nucleotidase (dTMP) (NTD5), EC 3.1.3.35, 3.1.3.5, 3.1.3.89
   DTMP + H2O → Phosphate + Thymidine  (cytosol)
   Genes: k141_36_300 or k141_43_344

54. Thymidine kinase (ATP:thymidine) (TMDK1), EC 2.7.1.145, 2.7.1.21
   ATP + Thymidine → ADP + DTMP + H+  (cytosol)
   Genes: k141_43_98 or k141_8_41

55. Uridylate kinase (dUMP) (URIDK2r), EC 2.7.4.13, 2.7.4.4, 2.7.4.9
   ATP + DUMP ⇌ ADP + DUDP  (cytosol)
   Genes: k141_43_158 or k141_43_351 or k141_43_43 or k141_8_41

56. Nucleoside-diphosphate kinase (ATP:dUDP) (NDPK6), EC 2.7.4.6
   ATP + DUDP ⇌ ADP + DUTP  (cytosol)
   Genes: k141_43_351

57. Nucleoside-diphosphate kinase (ATP:dCDP) (NDPK7), EC 2.7.4.6
   ATP + DCDP ⇌ ADP + DCTP  (cytosol)
   Genes: k141_43_351

58. Nucleoside triphosphate pyrophosphorylase (dctp) (NTPP3), EC 3.6.1.12, 3.6.1.65, 3.6.1.9
   DCTP + H2O → DCMP + H+ + Diphosphate  (cytosol)
   Genes: k141_43_538 or k141_57_63

59. Cytidylate kinase (dCMP) (CYTK2), EC 2.7.4.13, 2.7.4.14, 2.7.4.25
   ATP + DCMP ⇌ ADP + DCDP  (cytosol)
   Genes: k141_43_43

60. 5'-nucleotidase (dCMP) (NTD3), EC 3.1.3.5, 3.1.3.89
   DCMP + H2O → Deoxycytidine + Phosphate  (cytosol)
   Genes: k141_36_300 or k141_43_344

61. Deoxycytidine deaminase (DCYTD), EC 3.5.4.5
   Deoxycytidine + H2O + H+ → Deoxyuridine + Ammonium  (cytosol)
   Genes: k141_31_27

62. Ribonucleoside-diphosphate reductase (CDP) (RNDR3), EC 1.17.4.1
   CDP + Reduced thioredoxin → DCDP + H2O + Oxidized thioredoxin  (cytosol)
   Genes: k141_33_197 or k141_36_126 or k141_43_302 or k141_57_36 or (k141_43_302 and k141_57_36)

63. Diguanylate cyclase (DGUNC)
   2 GTP → Cyclic diguanosine monophosphate + 2 Diphosphate  (cytosol)
   Genes: k141_23_42 or k141_36_143 or k141_43_67

64. GTP diphosphohydrolase (GTPH1), EC 3.6.1.5
   GTP + 2 H2O → GMP + 2 H+ + 2 Phosphate  (cytosol)
   Genes: k141_57_196

65. GTP amine hydrolysis (spontaneous) (GTPHs)
   GTP + H2O + H+ → Ammonium + XTP  (cytosol)
   Genes: none (spontaneous)

66. Nucleoside triphosphate pyrophosphorylase (xtp) (NTPP11), EC 3.6.1.-, 3.6.1.66
   H2O + XTP → H+ + Diphosphate + Xanthosine 5'-phosphate  (cytosol)
   Genes: k141_36_102 or k141_57_63

67. Linear diguanylate phosphodiesterase (LDGUNPD)
   5-Phosphoguanylyl(3->5)guanosine + H2O → 2 GMP + H+  (cytosol)

68. Nucleoside-diphosphate kinase (ATP:GDP) (NDPK1), EC 2.7.4.6
   ATP + GDP ⇌ ADP + GTP  (cytosol)
   Genes: k141_43_351

69. Nucleoside-diphosphate kinase (ATP:UDP) (NDPK2), EC 2.7.4.6
   ATP + UDP ⇌ ADP + UTP  (cytosol)
   Genes: k141_43_351

70. Nucleoside triphosphate pyrophosphorylase (utp) (NTPP8), EC 3.6.1.8, 3.6.1.9
   H2O + UTP → H+ + Diphosphate + UMP  (cytosol)
   Genes: k141_36_102 or k141_36_254 or k141_57_63

71. Ribonucleoside triphosphate reductase  UTP (RNTR4), EC 1.17.4.2
   Reduced thioredoxin + UTP → DUTP + H2O + Oxidized thioredoxin  (cytosol)
   Genes: k141_33_197 or k141_57_36

72. Nicotinate-nucleotide adenylyltransferase (NNATr), EC 2.7.7.1, 2.7.7.18
   ATP + H+ + Nicotinate D-ribonucleotide ⇌ Deamino-NAD+ + Diphosphate  (cytosol)
   Genes: k141_57_163

73. 5'-nucleotidase (UMP) (NTD2pp), EC 3.1.3.5
   H2O + UMP → Phosphate + Uridine  (periplasm)
   Genes: k141_8_4

74. 5'-nucleotidase (CMP) (NTD4), EC 3.1.3.5, 3.1.3.91
   CMP + H2O → Cytidine + Phosphate  (cytosol)
   Genes: k141_36_300 or k141_43_344

75. ATP:cytidine 5'-phosphotransferase (CYTDK1), EC 2.7.1.213, 2.7.1.48
   ATP + Cytidine → ADP + CMP + H+  (cytosol)
   Genes: k141_39_32 or k141_43_343

76. Cytidine kinase (GTP) (CYTDK2), EC 2.7.1.213, 2.7.1.48
   Cytidine + GTP → CMP + GDP + H+  (cytosol)
   Genes: k141_39_32 or k141_43_343

77. 5'-nucleotidase (AMP) (NTD7), EC 3.1.3.5
   AMP + H2O → Adenosine + Phosphate  (cytosol)
   Genes: k141_36_300 or k141_43_344

78. Adenosine deaminase (ADA), EC 3.5.4.4
   Adenosine + H2O + H+ → Inosine + Ammonium  (cytosol)
   Genes: k141_52_35

79. Adenosine kinase (ADNK1), EC 2.7.1.20, 2.7.1.74
   Adenosine + ATP → ADP + AMP + H+  (cytosol)
   Genes: k141_0_86 or k141_43_351

80. Nucleoside-triphosphatase (GTP) (NTP3), EC 3.6.1.15, 3.6.1.5, 3.6.5.1, 3.6.5.2, 3.6.5.3, 3.6.5.4, 3.6.5.5, 3.6.5.6
   GTP + H2O → GDP + H+ + Phosphate  (cytosol)
   Genes: k141_33_108 or k141_36_364 or k141_43_144 or k141_43_29 or k141_48_6 or (k141_0_135 and k141_36_102 and k141_36_364)

81. Nucleoside triphosphate pyrophosphorylase (gtp) (NTPP2), EC 3.6.1.-, 3.6.1.8, 3.6.1.9
   GTP + H2O → GMP + H+ + Diphosphate  (cytosol)
   Genes: k141_36_102 or k141_57_63

82. Nucleoside triphosphate pyrophosphorylase (atp) (NTPP6), EC 3.6.1.8, 3.6.1.9
   ATP + H2O → AMP + H+ + Diphosphate  (cytosol)
   Genes: k141_57_63

83. Pyruvate kinase(2) (PYK2), EC 2.7.1.40
   H+ + Phosphoenolpyruvate + UDP → Pyruvate + UTP  (cytosol)
   Genes: k141_9_57

84. Pyruvate kinase(3) (PYK3), EC 2.7.1.40
   GDP + H+ + Phosphoenolpyruvate → GTP + Pyruvate  (cytosol)
   Genes: k141_9_57

85. Ribonucleoside-diphosphate reductase (ADP) (RNDR1), EC 1.17.4.1
   ADP + Reduced thioredoxin → DADP + H2O + Oxidized thioredoxin  (cytosol)
   Genes: k141_33_197 or k141_36_126 or k141_43_302 or k141_57_36 or (k141_43_302 and k141_57_36)

86. Deoxyadenylate kinase (DADK), EC 2.7.4.11, 2.7.4.13, 2.7.4.3
   ATP + DAMP ⇌ ADP + DADP  (cytosol)
   Genes: k141_43_351

87. Nucleoside-diphosphate kinase (ATP:dADP) (NDPK8), EC 2.7.4.6
   ATP + DADP ⇌ ADP + DATP  (cytosol)
   Genes: k141_43_351

88. DATP amine hydrolysis (spontaneous) (DATPHs)
   DATP + H2O + H+ → DITP(4-) + Ammonium  (cytosol)
   Genes: none (spontaneous)

89. Nucleoside triphosphate pyrophosphorylase (ditp) (NTPP10), EC 3.6.1.-, 3.6.1.66
   DITP(4-) + H2O → DIMP C10H12N4O7P + H+ + Diphosphate  (cytosol)
   Genes: k141_36_102 or k141_57_63

90. 5'-nucleotidase (dIMP) (NTD12)
   DIMP C10H12N4O7P + H2O → Deoxyinosine + Phosphate  (cytosol)
   Genes: k141_36_300

91. Nucleoside triphosphate pyrophosphorylase (datp) (NTPP5), EC 3.6.1.19, 3.6.1.9
   DATP + H2O → DAMP + H+ + Diphosphate  (cytosol)
   Genes: k141_57_63

92. 5'-nucleotidase (dAMP) (NTD6), EC 3.1.3.5, 3.1.3.89
   DAMP + H2O → Deoxyadenosine + Phosphate  (cytosol)
   Genes: k141_36_300 or k141_43_344

93. Deoxyadenosine deaminase (DADA), EC 3.5.4.4
   Deoxyadenosine + H2O + H+ → Deoxyinosine + Ammonium  (cytosol)
   Genes: k141_52_35

94. Ribonucleoside-diphosphate reductase (GDP) (RNDR2), EC 1.17.4.1
   GDP + Reduced thioredoxin → DGDP + H2O + Oxidized thioredoxin  (cytosol)
   Genes: k141_33_197 or k141_36_126 or k141_43_302 or k141_57_36 or (k141_43_302 and k141_57_36)

95. Deoxyguanylate kinase (dGMP:ATP) (DGK1), EC 2.7.4.12, 2.7.4.13, 2.7.4.8
   ATP + DGMP ⇌ ADP + DGDP  (cytosol)
   Genes: k141_57_162 or k141_8_41

96. Nucleoside-diphosphate kinase (ATP:dGDP) (NDPK5), EC 2.7.4.6
   ATP + DGDP ⇌ ADP + DGTP  (cytosol)
   Genes: k141_43_351

97. Nucleoside triphosphate pyrophosphorylase (dgtp) (NTPP1), EC 3.6.1.-, 3.6.1.19, 3.6.1.9
   DGTP + H2O → DGMP + H+ + Diphosphate  (cytosol)
   Genes: k141_36_102 or k141_57_63

98. 5'-nucleotidase (dGMP) (NTD8), EC 3.1.3.5, 3.1.3.89
   DGMP + H2O → Deoxyguanosine + Phosphate  (cytosol)
   Genes: k141_36_300 or k141_43_344

99. Ribonucleoside-diphosphate reductase (UDP) (RNDR4), EC 1.17.4.1
   Reduced thioredoxin + UDP → DUDP + H2O + Oxidized thioredoxin  (cytosol)
   Genes: k141_33_197 or k141_36_126 or k141_43_302 or k141_57_36 or (k141_43_302 and k141_57_36)

100. Ribonucleoside triphosphate reductase  ATP (RNTR1), EC 1.17.4.2
   ATP + Reduced thioredoxin → DATP + H2O + Oxidized thioredoxin  (cytosol)
   Genes: k141_33_197 or k141_57_36

101. Ribonucleoside triphosphate reductase  GTP (RNTR2), EC 1.17.4.2
   GTP + Reduced thioredoxin → DGTP + H2O + Oxidized thioredoxin  (cytosol)
   Genes: k141_33_197 or k141_57_36

102. Ribonucleoside-triphosphate reductase (GTP) (flavodoxin) (RNTR2c)
   Flavodoxin (reduced) - obsolete + GTP → DGTP + Flavodoxin (oxidized) - obsolete + H2O  (cytosol)